Cardiolipin Biosynthesis CL(22:6(4Z,7Z,10Z,13Z,16Z,19Z)/22:5(4Z,7Z,10Z,13Z,16Z)/22:5(7Z,10Z,13Z,16Z,19Z)/18:1(9Z)) (SMP0341427)

Organism: Mus musculus
Category: Metabolite Pathway / Metabolic

Description
Cardiolipin (CL) is an important component of the inner mitochondrial membrane where it constitutes about 20% of the total lipid composition. It is essential for the optimal function of numerous enzymes that are involved in mitochondrial energy metabolism (Wikipedia). Cardiolipin biosynthesis occurs mainly in the mitochondria, but there also exists an alternative synthesis route for CDP-diacylglycerol that takes place in the endoplasmic reticulum. This second route may supplement this pathway. All membrane-localized enzymes are coloured dark green in the image. First, dihydroxyacetone phosphate (or glycerone phosphate) from glycolysis is used by the cytosolic enzyme glycerol-3-phosphate dehydrogenase [NAD(+)] to synthesize sn-glycerol 3-phosphate. Second, the mitochondrial outer membrane enzyme glycerol-3-phosphate acyltransferase esterifies an acyl-group to the sn-1 position of sn-glycerol 3-phosphate to form 1-acyl-sn-glycerol 3-phosphate (lysophosphatidic acid or LPA). Third, the enzyme 1-acyl-sn-glycerol-3-phosphate acyltransferase converts LPA into phosphatidic acid (PA or 1,2-diacyl-sn-glycerol 3-phosphate) by esterifying an acyl-group to the sn-2 position of the glycerol backbone. PA is then transferred to the inner mitochondrial membrane to continue cardiolipin synthesis. Fourth, magnesium-dependent phosphatidate cytidylyltransferase catalyzes the conversion of PA into CDP-diacylglycerol. Fifth, CDP-diacylglycerol--glycerol-3-phosphate 3-phosphatidyltransferase synthesizes phosphatidylglycerophosphate (PGP). Sixth, phosphatidylglycerophosphatase and protein-tyrosine phosphatase dephosphorylates PGP to form phosphatidylglycerol (PG). Last, cardiolipin synthase catalyzes the synthesis of cardiolipin by transferring a phosphatidyl group from a second CDP-diacylglycerol to PG. It requires a divalent metal cation cofactor.

References
PMID 3027100, PMID 3755721, PMID 3015943, PMID 1721057, PMID 16682971, PMID 16141072